A KEGG organism pathway
Organism: Paenibacillus lycopersici (Prokaryotes > Bacteria > Bacilli > Paenibacillus) (part 1 of 3)
Genes are placed on KEGG's reference pathway by orthology. The organism may not use every step.

[Reaction sequence 1]
Step 1: Pyruvate <=> (S)-2-Acetolactate. (S)-2-Acetolactate + CO2 <=> 2 Pyruvate (R00226, EC 2.2.1.6). Catalysed by acetolactate synthase I/II/III large subunit: GXP70_00025, ilvB (GXP70_05280), ilvB (GXP70_23890); acetolactate synthase I/III small subunit: ilvN (GXP70_23885).
Step 2: (S)-2-Acetolactate <=> 3-Hydroxy-3-methyl-2-oxobutanoic acid (R05071, EC 1.1.1.86). Catalysed by ketol-acid reductoisomerase: ilvC (GXP70_23880).
Step 3: 3-Hydroxy-3-methyl-2-oxobutanoic acid <=> (R)-2,3-Dihydroxy-3-methylbutanoate. (R)-2,3-Dihydroxy-3-methylbutanoate + NADP+ <=> 3-Hydroxy-3-methyl-2-oxobutanoic acid + NADPH + H+ (R04440, EC 1.1.1.86). Catalysed by ketol-acid reductoisomerase: ilvC.
Alternative to steps 2-3: (S)-2-Acetolactate => (R)-2,3-Dihydroxy-3-methylbutanoate. (R)-2,3-Dihydroxy-3-methylbutanoate + NADP+ <=> (S)-2-Acetolactate + NADPH + H+ (R04439, EC 1.1.1.86). Catalysed by ketol-acid reductoisomerase: ilvC.
Step 4: (R)-2,3-Dihydroxy-3-methylbutanoate <=> 3-Methyl-2-oxobutanoic acid. (R)-2,3-Dihydroxy-3-methylbutanoate <=> 3-Methyl-2-oxobutanoic acid + H2O (R04441, EC 4.2.1.9). Catalysed by dihydroxy-acid dehydratase: ilvD (GXP70_09630).
Step 5: 3-Methyl-2-oxobutanoic acid <=> L-Valine. L-Valine + 2-Oxoglutarate <=> 3-Methyl-2-oxobutanoic acid + L-Glutamate (R01214, EC 2.6.1.42). Catalysed by branched-chain amino acid aminotransferase: GXP70_13560.
Step 6: New starting compound: 2-Oxobutanoate <=> (S)-2-Aceto-2-hydroxybutanoate. Pyruvate + 2-Oxobutanoate <=> (S)-2-Aceto-2-hydroxybutanoate + CO2 (R08648, EC 2.2.1.6). Catalysed by acetolactate synthase I/II/III large subunit: GXP70_00025, ilvB; acetolactate synthase I/III small subunit: ilvN.
Step 7: (S)-2-Aceto-2-hydroxybutanoate <=> (R)-3-Hydroxy-3-methyl-2-oxopentanoate (R05069, EC 1.1.1.86). Catalysed by ketol-acid reductoisomerase: ilvC.
Step 8: (R)-3-Hydroxy-3-methyl-2-oxopentanoate <=> (R)-2,3-Dihydroxy-3-methylpentanoate. (R)-2,3-Dihydroxy-3-methylpentanoate + NADP+ <=> (R)-3-Hydroxy-3-methyl-2-oxopentanoate + NADPH + H+ (R05068, EC 1.1.1.86). Catalysed by ketol-acid reductoisomerase: ilvC.
Step 9: (R)-2,3-Dihydroxy-3-methylpentanoate <=> (S)-3-Methyl-2-oxopentanoic acid. (R)-2,3-Dihydroxy-3-methylpentanoate <=> (S)-3-Methyl-2-oxopentanoic acid + H2O (R05070, EC 4.2.1.9). Catalysed by dihydroxy-acid dehydratase: ilvD.
Step 10: (S)-3-Methyl-2-oxopentanoic acid <=> L-Isoleucine. L-Isoleucine + 2-Oxoglutarate <=> (S)-3-Methyl-2-oxopentanoic acid + L-Glutamate (R02199, EC 2.6.1.42). Catalysed by branched-chain amino acid aminotransferase: GXP70_13560.

[Reaction sequence 2]
Step 1: 5-Phospho-alpha-D-ribose 1-diphosphate <=> 1-(5-Phospho-D-ribosyl)-ATP. 1-(5-Phospho-D-ribosyl)-ATP + Diphosphate <=> ATP + 5-Phospho-alpha-D-ribose 1-diphosphate (R01071, EC 2.4.2.17). Catalysed by ATP phosphoribosyltransferase: GXP70_02165, hisG (GXP70_22150); ATP phosphoribosyltransferase regulatory subunit: GXP70_02160.
Step 2: 1-(5-Phospho-D-ribosyl)-ATP <=> Phosphoribosyl-AMP. 1-(5-Phospho-D-ribosyl)-ATP + H2O <=> Phosphoribosyl-AMP + Diphosphate (R04035, EC 3.6.1.31). Catalysed by phosphoribosyl-AMP cyclohydrolase / phosphoribosyl-ATP pyrophosphohydrolase: GXP70_02190.
Step 3: Phosphoribosyl-AMP <=> 5-(5-Phospho-D-ribosylaminoformimino)-1-(5-phosphoribosyl)-imidazole-4-carboxamide. Phosphoribosyl-AMP + H2O <=> 5-(5-Phospho-D-ribosylaminoformimino)-1-(5-phosphoribosyl)-imidazole-4-carboxamide (R04037, EC 3.5.4.19). Catalysed by phosphoribosyl-AMP cyclohydrolase / phosphoribosyl-ATP pyrophosphohydrolase: GXP70_02190.
Step 4: 5-(5-Phospho-D-ribosylaminoformimino)-1-(5-phosphoribosyl)-imidazole-4-carboxamide <=> N-(5'-Phospho-D-1'-ribulosylformimino)-5-amino-1-(5''-phospho-D-ribosyl)-4-imidazolecarboxamide (R04640, EC 5.3.1.16). Catalysed by phosphoribosylformimino-5-aminoimidazole carboxamide ribotide isomerase: hisA (GXP70_19710).
Step 5: N-(5'-Phospho-D-1'-ribulosylformimino)-5-amino-1-(5''-phospho-D-ribosyl)-4-imidazolecarboxamide <=> D-erythro-1-(Imidazol-4-yl)glycerol 3-phosphate. N-(5'-Phospho-D-1'-ribulosylformimino)-5-amino-1-(5''-phospho-D-ribosyl)-4-imidazolecarboxamide + L-Glutamine <=> D-erythro-1-(Imidazol-4-yl)glycerol 3-phosphate + 1-(5'-Phosphoribosyl)-5-amino-4-imidazolecarboxamide + L-Glutamate (R04558, EC 4.3.2.10). Catalysed by imidazole glycerol-phosphate synthase subunit HisF: hisF (GXP70_02185); imidazole glycerol-phosphate synthase subunit HisH: hisH (GXP70_02180).
Step 6: D-erythro-1-(Imidazol-4-yl)glycerol 3-phosphate <=> 3-(Imidazol-4-yl)-2-oxopropyl phosphate. D-erythro-1-(Imidazol-4-yl)glycerol 3-phosphate <=> 3-(Imidazol-4-yl)-2-oxopropyl phosphate + H2O (R03457, EC 4.2.1.19). Catalysed by imidazoleglycerol-phosphate dehydratase: hisB (GXP70_02175).
Step 7: 3-(Imidazol-4-yl)-2-oxopropyl phosphate <=> L-Histidinol phosphate. L-Histidinol phosphate + 2-Oxoglutarate <=> 3-(Imidazol-4-yl)-2-oxopropyl phosphate + L-Glutamate (R03243, EC 2.6.1.9). Catalysed by histidinol-phosphate aminotransferase: GXP70_11785, GXP70_20865.
Step 8: L-Histidinol phosphate <=> L-Histidinol. L-Histidinol phosphate + H2O <=> L-Histidinol + Orthophosphate (R03013, EC 3.1.3.15). Catalysed by histidinol-phosphatase (PHP family): hisJ (GXP70_05925), GXP70_08935.
Step 9: L-Histidinol <=> L-Histidinal. L-Histidinol + NAD+ <=> L-Histidinal + NADH + H+ (R03012, EC 1.1.1.23). Catalysed by histidinol dehydrogenase: hisD (GXP70_02170).
Step 10: L-Histidinal <=> L-Histidine. L-Histidinal + H2O + NAD+ <=> L-Histidine + NADH + H+ (R01163, EC 1.1.1.23). Catalysed by histidinol dehydrogenase: hisD.

[Reaction sequence 3]
Step 1: GTP <=> 2,5-Diamino-6-(5-phospho-D-ribosylamino)pyrimidin-4(3H)-one. GTP + 4 H2O <=> Formate + 2,5-Diamino-6-(5-phospho-D-ribosylamino)pyrimidin-4(3H)-one + 2 Orthophosphate (R00425, EC 3.5.4.25). Catalysed by GTP cyclohydrolase II: GXP70_28675; 3,4-dihydroxy 2-butanone 4-phosphate synthase / GTP cyclohydrolase II: GXP70_11455.
Step 2: 2,5-Diamino-6-(5-phospho-D-ribosylamino)pyrimidin-4(3H)-one <=> 5-Amino-6-(5'-phosphoribosylamino)uracil. 2,5-Diamino-6-(5-phospho-D-ribosylamino)pyrimidin-4(3H)-one + H2O <=> 5-Amino-6-(5'-phosphoribosylamino)uracil + Ammonia (R03459, EC 3.5.4.26). Catalysed by diaminohydroxyphosphoribosylaminopyrimidine deaminase / 5-amino-6-(5-phosphoribosylamino)uracil reductase: ribD (GXP70_11445).
Step 3: 5-Amino-6-(5'-phosphoribosylamino)uracil <=> 5-Amino-6-(5'-phospho-D-ribitylamino)uracil. 5-Amino-6-(5'-phospho-D-ribitylamino)uracil + NADP+ <=> 5-Amino-6-(5'-phosphoribosylamino)uracil + NADPH + H+ (R03458, EC 1.1.1.193). Catalysed by diaminohydroxyphosphoribosylaminopyrimidine deaminase / 5-amino-6-(5-phosphoribosylamino)uracil reductase: ribD.
Step 4: 5-Amino-6-(5'-phospho-D-ribitylamino)uracil <=> 5-Amino-6-(1-D-ribitylamino)uracil. 5-Amino-6-(5'-phospho-D-ribitylamino)uracil + H2O <=> 5-Amino-6-(1-D-ribitylamino)uracil + Orthophosphate (R07280, EC 3.1.3.104). Catalysed by FMN hydrolase / 5-amino-6-(5-phospho-D-ribitylamino)uracil phosphatase: GXP70_16830.
Step 5: New starting compound: D-Ribulose 5-phosphate <=> L-3,4-Dihydroxybutan-2-one 4-phosphate. D-Ribulose 5-phosphate <=> L-3,4-Dihydroxybutan-2-one 4-phosphate + Formate (R07281, EC 4.1.99.12). Catalysed by 3,4-dihydroxy 2-butanone 4-phosphate synthase / GTP cyclohydrolase II: GXP70_11455.
Step 6: 5-Amino-6-(1-D-ribitylamino)uracil + L-3,4-Dihydroxybutan-2-one 4-phosphate <=> 6,7-Dimethyl-8-(D-ribityl)lumazine. 5-Amino-6-(1-D-ribitylamino)uracil + L-3,4-Dihydroxybutan-2-one 4-phosphate <=> 6,7-Dimethyl-8-(D-ribityl)lumazine + 2 H2O + Orthophosphate (R04457, EC 2.5.1.78). Catalysed by 6,7-dimethyl-8-ribityllumazine synthase: GXP70_11460.
Step 7: 6,7-Dimethyl-8-(D-ribityl)lumazine <=> Riboflavin. 2 6,7-Dimethyl-8-(D-ribityl)lumazine <=> Riboflavin + 5-Amino-6-(1-D-ribitylamino)uracil (R00066, EC 2.5.1.9). Catalysed by riboflavin synthase: ribE (GXP70_11450).
Step 8: Riboflavin <=> FMN. ATP + Riboflavin <=> ADP + FMN (R00549, EC 2.7.1.26). Catalysed by riboflavin kinase / FMN adenylyltransferase: GXP70_12825.
Step 9: FMN <=> FAD. ATP + FMN <=> Diphosphate + FAD (R00161, EC 2.7.7.2). Catalysed by riboflavin kinase / FMN adenylyltransferase: GXP70_12825.

[Reaction sequence 4]
Step 1: D-Glyceraldehyde 3-phosphate + Pyruvate <=> 1-Deoxy-D-xylulose 5-phosphate. Pyruvate + D-Glyceraldehyde 3-phosphate <=> 1-Deoxy-D-xylulose 5-phosphate + CO2 (R05636, EC 2.2.1.7). Catalysed by 1-deoxy-D-xylulose-5-phosphate synthase: GXP70_11235.
Step 2: 1-Deoxy-D-xylulose 5-phosphate <=> 2-C-Methyl-D-erythritol 4-phosphate. 2-C-Methyl-D-erythritol 4-phosphate + NADP+ <=> 1-Deoxy-D-xylulose 5-phosphate + NADPH + H+ (R05688, EC 1.1.1.267). Catalysed by 1-deoxy-D-xylulose-5-phosphate reductoisomerase: GXP70_12765.
Step 3: 2-C-Methyl-D-erythritol 4-phosphate <=> 4-(Cytidine 5'-diphospho)-2-C-methyl-D-erythritol. 2-C-Methyl-D-erythritol 4-phosphate + CTP <=> 4-(Cytidine 5'-diphospho)-2-C-methyl-D-erythritol + Diphosphate (R05633, EC 2.7.7.60). Catalysed by 2-C-methyl-D-erythritol 4-phosphate cytidylyltransferase: ispD (GXP70_27805).
Step 4: 4-(Cytidine 5'-diphospho)-2-C-methyl-D-erythritol <=> 2-Phospho-4-(cytidine 5'-diphospho)-2-C-methyl-D-erythritol. 4-(Cytidine 5'-diphospho)-2-C-methyl-D-erythritol + ATP <=> 2-Phospho-4-(cytidine 5'-diphospho)-2-C-methyl-D-erythritol + ADP (R05634, EC 2.7.1.148). Catalysed by 4-diphosphocytidyl-2-C-methyl-D-erythritol kinase: GXP70_00955.
Step 5: 2-Phospho-4-(cytidine 5'-diphospho)-2-C-methyl-D-erythritol <=> 2-C-Methyl-D-erythritol 2,4-cyclodiphosphate. 2-Phospho-4-(cytidine 5'-diphospho)-2-C-methyl-D-erythritol <=> 2-C-Methyl-D-erythritol 2,4-cyclodiphosphate + CMP (R05637, EC 4.6.1.12). Catalysed by 2-C-methyl-D-erythritol 2,4-cyclodiphosphate synthase: GXP70_27800.
Step 6: 2-C-Methyl-D-erythritol 2,4-cyclodiphosphate <=> 1-Hydroxy-2-methyl-2-butenyl 4-diphosphate. 2-C-Methyl-D-erythritol 2,4-cyclodiphosphate + 2 Reduced ferredoxin <=> 1-Hydroxy-2-methyl-2-butenyl 4-diphosphate + H2O + 2 Oxidized ferredoxin (R08689, EC 1.17.7.1). Catalysed by (E)-4-hydroxy-3-methylbut-2-enyl-diphosphate synthase: ispG (GXP70_20340). Alternatively: 1-Hydroxy-2-methyl-2-butenyl 4-diphosphate + H2O + Oxidized flavodoxin <=> 2-C-Methyl-D-erythritol 2,4-cyclodiphosphate + Reduced flavodoxin (R10859, EC 1.17.7.3). Catalysed by (E)-4-hydroxy-3-methylbut-2-enyl-diphosphate synthase: ispG.
Step 7: 1-Hydroxy-2-methyl-2-butenyl 4-diphosphate <=> Isopentenyl diphosphate. 1-Hydroxy-2-methyl-2-butenyl 4-diphosphate + 2 Reduced ferredoxin + 2 H+ <=> Isopentenyl diphosphate + 2 Oxidized ferredoxin + H2O (R05884, EC 1.17.7.4). Catalysed by 4-hydroxy-3-methylbut-2-en-1-yl diphosphate reductase: GXP70_09045.
Step 8: Isopentenyl diphosphate <=> Dimethylallyl diphosphate (R01123, EC 5.3.3.2). Catalysed by isopentenyl-diphosphate Delta-isomerase: GXP70_09430.

[Reaction sequence 5]
Step 1: L-Aspartate <=> 4-Phospho-L-aspartate. ATP + L-Aspartate <=> ADP + 4-Phospho-L-aspartate (R00480, EC 2.7.2.4). Catalysed by aspartate kinase: GXP70_11120, dapG (GXP70_12870).
Step 2: 4-Phospho-L-aspartate <=> L-Aspartate 4-semialdehyde. L-Aspartate 4-semialdehyde + Orthophosphate + NADP+ <=> 4-Phospho-L-aspartate + NADPH + H+ (R02291, EC 1.2.1.11). Catalysed by aspartate-semialdehyde dehydrogenase: asd (GXP70_21870).
Step 3: L-Aspartate 4-semialdehyde <=> (2S,4S)-4-Hydroxy-2,3,4,5-tetrahydrodipicolinate. L-Aspartate 4-semialdehyde + Pyruvate <=> (2S,4S)-4-Hydroxy-2,3,4,5-tetrahydrodipicolinate + H2O (R10147, EC 4.3.3.7). Catalysed by 4-hydroxy-tetrahydrodipicolinate synthase: dapA (GXP70_01740), dapA (GXP70_12875), GXP70_15055, GXP70_25710.
Step 4: (2S,4S)-4-Hydroxy-2,3,4,5-tetrahydrodipicolinate <=> 2,3,4,5-Tetrahydrodipicolinate. 2,3,4,5-Tetrahydrodipicolinate + NAD+ + H2O <=> (2S,4S)-4-Hydroxy-2,3,4,5-tetrahydrodipicolinate + NADH + H+ (R04198, EC 1.17.1.8). Catalysed by 4-hydroxy-tetrahydrodipicolinate reductase: GXP70_11865. Alternatively: 2,3,4,5-Tetrahydrodipicolinate + NADP+ + H2O <=> (2S,4S)-4-Hydroxy-2,3,4,5-tetrahydrodipicolinate + NADPH + H+ (R04199, EC 1.17.1.8). Catalysed by 4-hydroxy-tetrahydrodipicolinate reductase: GXP70_11865.
Step 5: 2,3,4,5-Tetrahydrodipicolinate <=> LL-2,6-Diaminoheptanedioate. LL-2,6-Diaminoheptanedioate + 2-Oxoglutarate <=> 2,3,4,5-Tetrahydrodipicolinate + L-Glutamate + H2O (R07613, EC 2.6.1.83). Catalysed by LL-diaminopimelate aminotransferase: GXP70_10755, GXP70_23490.
Step 6: LL-2,6-Diaminoheptanedioate <=> meso-2,6-Diaminoheptanedioate (R02735, EC 5.1.1.7). Catalysed by diaminopimelate epimerase: GXP70_18860.
Step 7: meso-2,6-Diaminoheptanedioate <=> L-Lysine. meso-2,6-Diaminoheptanedioate <=> L-Lysine + CO2 (R00451, EC 4.1.1.20). Catalysed by diaminopimelate decarboxylase: lysA (GXP70_11435).

[Reaction sequence 6]
Step 1: Phosphoenolpyruvate + D-Erythrose 4-phosphate <=> 2-Dehydro-3-deoxy-D-arabino-heptonate 7-phosphate. Phosphoenolpyruvate + D-Erythrose 4-phosphate + H2O <=> 2-Dehydro-3-deoxy-D-arabino-heptonate 7-phosphate + Orthophosphate (R01826, EC 2.5.1.54). Catalysed by 3-deoxy-7-phosphoheptulonate synthase: aroF (GXP70_09055).
Step 2: 2-Dehydro-3-deoxy-D-arabino-heptonate 7-phosphate <=> 3-Dehydroquinate. 2-Dehydro-3-deoxy-D-arabino-heptonate 7-phosphate <=> 3-Dehydroquinate + Orthophosphate (R03083, EC 4.2.3.4). Catalysed by 3-dehydroquinate synthase: aroB (GXP70_11745).
Step 3: 3-Dehydroquinate <=> 3-Dehydroshikimate. 3-Dehydroquinate <=> 3-Dehydroshikimate + H2O (R03084, EC 4.2.1.10). Catalysed by 3-dehydroquinate dehydratase II: aroQ (GXP70_11105).
Step 4: 3-Dehydroshikimate <=> Shikimate. Shikimate + NADP+ <=> 3-Dehydroshikimate + NADPH + H+ (R02413, EC 1.1.1.25). Catalysed by shikimate dehydrogenase: aroE (GXP70_10000).
Step 5: Shikimate <=> Shikimate 3-phosphate. ATP + Shikimate <=> ADP + Shikimate 3-phosphate (R02412, EC 2.7.1.71). Catalysed by shikimate kinase: GXP70_06735, GXP70_19120.
Step 6: Shikimate 3-phosphate <=> 5-O-(1-Carboxyvinyl)-3-phosphoshikimate. Phosphoenolpyruvate + Shikimate 3-phosphate <=> Orthophosphate + 5-O-(1-Carboxyvinyl)-3-phosphoshikimate (R03460, EC 2.5.1.19). Catalysed by 3-phosphoshikimate 1-carboxyvinyltransferase: aroA (GXP70_19115).
Step 7: 5-O-(1-Carboxyvinyl)-3-phosphoshikimate <=> Chorismate. 5-O-(1-Carboxyvinyl)-3-phosphoshikimate <=> Chorismate + Orthophosphate (R01714, EC 4.2.3.5). Catalysed by chorismate synthase: aroC (GXP70_01765), aroC (GXP70_11740).

[Reaction sequence 7]
Step 1: L-Aspartate <=> 4-Phospho-L-aspartate. Reaction R00480 (GXP70_11120, dapG), as in step 1 of reaction sequence 5.
Step 2: 4-Phospho-L-aspartate <=> L-Aspartate 4-semialdehyde. Reaction R02291 (asd), as in step 2 of reaction sequence 5.
Step 3: L-Aspartate 4-semialdehyde <=> L-Homoserine. L-Homoserine + NAD+ <=> L-Aspartate 4-semialdehyde + NADH + H+ (R01773, EC 1.1.1.3). Catalysed by homoserine dehydrogenase: GXP70_20105. Alternatively: L-Homoserine + NADP+ <=> L-Aspartate 4-semialdehyde + NADPH + H+ (R01775, EC 1.1.1.3). Catalysed by homoserine dehydrogenase: GXP70_20105.
Step 4: L-Homoserine <=> O-Phospho-L-homoserine. ATP + L-Homoserine <=> ADP + O-Phospho-L-homoserine (R01771, EC 2.7.1.39). Catalysed by homoserine kinase: GXP70_20100; homoserine kinase type II: GXP70_02705.
Step 5: O-Phospho-L-homoserine <=> L-Threonine. O-Phospho-L-homoserine + H2O <=> L-Threonine + Orthophosphate (R01466, EC 4.2.3.1). Catalysed by threonine synthase: thrC (GXP70_13120), GXP70_24400.

[Reaction sequence 8]
Step 1: L-Valine <=> 3-Methyl-2-oxobutanoic acid. Reaction R01214 (GXP70_13560), as in step 5 of reaction sequence 1.
Step 2: 3-Methyl-2-oxobutanoic acid <=> 2-Dehydropantoate. 5,10-Methylenetetrahydrofolate + 3-Methyl-2-oxobutanoic acid + H2O <=> Tetrahydrofolate + 2-Dehydropantoate (R01226, EC 2.1.2.11). Catalysed by 3-methyl-2-oxobutanoate hydroxymethyltransferase: panB (GXP70_11895).
Step 3: 2-Dehydropantoate <=> (R)-Pantoate. (R)-Pantoate + NADP+ <=> 2-Dehydropantoate + NADPH + H+ (R02472, EC 1.1.1.169). Catalysed by 2-dehydropantoate 2-reductase: GXP70_00545, GXP70_10535.
Step 4: New starting compound: L-Aspartate <=> beta-Alanine. L-Aspartate <=> beta-Alanine + CO2 (R00489, EC 4.1.1.11). Catalysed by aspartate 1-decarboxylase: GXP70_11905.
Step 5: (R)-Pantoate + beta-Alanine <=> Pantothenate. ATP + (R)-Pantoate + beta-Alanine <=> AMP + Diphosphate + Pantothenate (R02473, EC 6.3.2.1). Catalysed by pantoate--beta-alanine ligase: GXP70_11900.

[Reaction sequence 9]
Step 1: 3-Methyl-2-oxobutanoic acid + Acetyl-CoA <=> alpha-Isopropylmalate. alpha-Isopropylmalate + CoA <=> Acetyl-CoA + 3-Methyl-2-oxobutanoic acid + H2O (R01213, EC 2.3.3.13). Catalysed by 2-isopropylmalate synthase: leuA (GXP70_07565), GXP70_19805, GXP70_25655.
Step 2: alpha-Isopropylmalate <=> (2R,3S)-3-Isopropylmalate. alpha-Isopropylmalate <=> 2-Isopropylmaleate + H2O (R03968, EC 4.2.1.33). Catalysed by 3-isopropylmalate/(R)-2-methylmalate dehydratase large subunit: leuC (GXP70_18680); 3-isopropylmalate/(R)-2-methylmalate dehydratase small subunit: leuD (GXP70_18675). Then: (2R,3S)-3-Isopropylmalate <=> 2-Isopropylmaleate + H2O (R04001, EC 4.2.1.33). Catalysed by 3-isopropylmalate/(R)-2-methylmalate dehydratase large subunit: leuC; 3-isopropylmalate/(R)-2-methylmalate dehydratase small subunit: leuD.
Step 3: (2R,3S)-3-Isopropylmalate => 4-Methyl-2-oxopentanoate. (2R,3S)-3-Isopropylmalate + NAD+ <=> (2S)-2-Isopropyl-3-oxosuccinate + NADH + H+ (R04426, EC 1.1.1.85). Catalysed by 3-isopropylmalate dehydrogenase: leuB (GXP70_23855), leuB (GXP70_26630). Then: 4-Methyl-2-oxopentanoate + CO2 <=> (2S)-2-Isopropyl-3-oxosuccinate (R01652). Non-enzymatic.

[Reaction sequence 10]
Step 1: D-Glucose 1-phosphate <=> dTDP-glucose. dTTP + D-Glucose 1-phosphate <=> Diphosphate + dTDP-glucose (R02328, EC 2.7.7.24). Catalysed by glucose-1-phosphate thymidylyltransferase: GXP70_04310, GXP70_17600, GXP70_23280.
Step 2: dTDP-glucose <=> dTDP-4-oxo-6-deoxy-D-glucose. dTDP-glucose <=> dTDP-4-oxo-6-deoxy-D-glucose + H2O (R06513, EC 4.2.1.46). Catalysed by dTDP-glucose 4,6-dehydratase: rfbB (GXP70_04230), rfbB (GXP70_04320).
Step 3: dTDP-4-oxo-6-deoxy-D-glucose <=> dTDP-4-dehydro-beta-L-rhamnose (R06514, EC 5.1.3.13). Catalysed by dTDP-4-dehydrorhamnose 3,5-epimerase: rfbC (GXP70_04225), rfbC (GXP70_04315).
Step 4: dTDP-4-dehydro-beta-L-rhamnose <=> dTDP-L-rhamnose. dTDP-L-rhamnose + NADP+ <=> dTDP-4-dehydro-beta-L-rhamnose + NADPH + H+ (R02777, EC 1.1.1.133). Catalysed by dTDP-4-dehydrorhamnose reductase: rfbD (GXP70_04235), rfbD (GXP70_04325), GXP70_23195.

[Reaction sequence 11]
Step 1: Dimethylallyl diphosphate + Isopentenyl diphosphate <=> Geranyl diphosphate. Dimethylallyl diphosphate + Isopentenyl diphosphate <=> Diphosphate + Geranyl diphosphate (R01658, EC 2.5.1.1). Catalysed by geranylgeranyl diphosphate synthase, type II: GXP70_11230.
Step 2: Geranyl diphosphate + Isopentenyl diphosphate <=> trans,trans-Farnesyl diphosphate. Geranyl diphosphate + Isopentenyl diphosphate <=> Diphosphate + trans,trans-Farnesyl diphosphate (R02003, EC 2.5.1.10). Catalysed by geranylgeranyl diphosphate synthase, type II: GXP70_11230.
Step 3: trans,trans-Farnesyl diphosphate + Isopentenyl diphosphate <=> Geranylgeranyl diphosphate. trans,trans-Farnesyl diphosphate + Isopentenyl diphosphate <=> Diphosphate + Geranylgeranyl diphosphate (R02061, EC 2.5.1.29). Catalysed by geranylgeranyl diphosphate synthase, type II: GXP70_11230.

[Reaction sequence 12]
Step 1: L-Serine <=> O-Acetyl-L-serine. L-Serine + Acetyl-CoA <=> O-Acetyl-L-serine + CoA (R00586, EC 2.3.1.30). Catalysed by serine O-acetyltransferase: GXP70_04000, GXP70_12045, cysE (GXP70_27790).
Step 2: O-Acetyl-L-serine + Hydrogen sulfide <=> L-Cysteine. O-Acetyl-L-serine + Hydrogen sulfide <=> L-Cysteine + Acetate (R00897, EC 2.5.1.47). Catalysed by cysteine synthase: cysK (GXP70_01130), GXP70_05080, cysK (GXP70_23150), cysK (GXP70_23555).

[Reaction sequence 13 (genes listed for only part of it)]
Step 1: L-Glutamate <=> L-Glutamyl-tRNA(Glu). tRNA(Glu) + L-Glutamate + ATP <=> L-Glutamyl-tRNA(Glu) + Diphosphate + AMP (R05578, EC 6.1.1.17). Catalysed by glutamyl-tRNA synthetase: GXP70_16725.
Step 2: L-Glutamyl-tRNA(Glu) <=> (S)-4-Amino-5-oxopentanoate. L-Glutamyl-tRNA(Glu) + NADPH + H+ <=> (S)-4-Amino-5-oxopentanoate + tRNA(Glu) + NADP+ (R04109, EC 1.2.1.70). Catalysed by glutamyl-tRNA reductase: GXP70_20310.
Step 3: (S)-4-Amino-5-oxopentanoate <=> 5-Aminolevulinate. 5-Aminolevulinate <=> (S)-4-Amino-5-oxopentanoate (R02272, EC 5.4.3.8). Catalysed by glutamate-1-semialdehyde 2,1-aminomutase: GXP70_04445, hemL (GXP70_20280).
Step 4: 5-Aminolevulinate <=> Porphobilinogen. 2 5-Aminolevulinate <=> Porphobilinogen + 2 H2O (R00036, EC 4.2.1.24). Catalysed by porphobilinogen synthase: hemB (GXP70_20285).
Step 5: Porphobilinogen <=> Hydroxymethylbilane. 4 Porphobilinogen + H2O <=> Hydroxymethylbilane + 4 Ammonia (R00084, EC 2.5.1.61). Catalysed by hydroxymethylbilane synthase: hemC (GXP70_20295).
Step 6: Hydroxymethylbilane <=> Uroporphyrinogen III. Hydroxymethylbilane <=> Uroporphyrinogen III + H2O (R03165, EC 4.2.1.75). Catalysed by uroporphyrinogen-III synthase: GXP70_17245; uroporphyrinogen III methyltransferase / synthase: cobA (GXP70_20290).
Step 7: Uroporphyrinogen III <=> Coproporphyrinogen III. Uroporphyrinogen III <=> Coproporphyrinogen III + 4 CO2 (R03197, EC 4.1.1.37). Catalysed by uroporphyrinogen decarboxylase: hemE (GXP70_20440).
Step 8: Coproporphyrinogen III <=> Protoporphyrinogen IX. Reaction R03220 or R06895. No gene is listed for this step.
Step 9: Protoporphyrinogen IX <=> Protoporphyrin. Protoporphyrinogen IX + 3 Oxygen <=> Protoporphyrin + 3 Hydrogen peroxide (R03222, EC 1.3.3.4). Catalysed by protoporphyrinogen/coproporphyrinogen III oxidase: hemG (GXP70_20430). Alternatively: Protoporphyrinogen IX + 3 Quinone <=> Protoporphyrin + 3 Hydroquinone (R09489, EC 1.3.5.3). Catalysed by menaquinone-dependent protoporphyrinogen oxidase: GXP70_02585.
Step 10: Protoporphyrin <=> Heme. Protoporphyrin + Fe2+ <=> Heme + 2 H+ (R00310, EC 4.98.1.1). Catalysed by protoporphyrin/coproporphyrin ferrochelatase: GXP70_20435.

[Reaction sequence 14 (genes listed for only part of it)]
Step 1: L-Glutamyl-tRNA(Glu) <=> (S)-4-Amino-5-oxopentanoate. Reaction R04109 (GXP70_20310), as in step 2 of reaction sequence 13.
Step 2: (S)-4-Amino-5-oxopentanoate <=> 5-Aminolevulinate. Reaction R02272 (GXP70_04445, hemL), as in step 3 of reaction sequence 13.
Step 3: 5-Aminolevulinate <=> Porphobilinogen. Reaction R00036 (hemB), as in step 4 of reaction sequence 13.
Step 4: Porphobilinogen <=> Hydroxymethylbilane. Reaction R00084 (hemC), as in step 5 of reaction sequence 13.
Step 5: Hydroxymethylbilane <=> Uroporphyrinogen III. Reaction R03165 (GXP70_17245, cobA), as in step 6 of reaction sequence 13.
Step 6: Uroporphyrinogen III <=> Precorrin 2. 2 S-Adenosyl-L-methionine + Uroporphyrinogen III <=> 2 S-Adenosyl-L-homocysteine + Precorrin 2 (R03194, EC 2.1.1.107). Catalysed by uroporphyrinogen III methyltransferase / synthase: cobA.
Step 7: Precorrin 2 <=> Sirohydrochlorin. Precorrin 2 + NAD+ <=> Sirohydrochlorin + NADH + H+ (R03947, EC 1.3.1.76). Catalysed by precorrin-2 dehydrogenase: GXP70_20300.
Step 8: Sirohydrochlorin <=> Siroheme. Reaction R02864. No gene is listed for this step.

[Reaction sequence 15]
Step 1: Chorismate <=> Anthranilate. Chorismate + Ammonia <=> Anthranilate + Pyruvate + H2O (R00985, EC 4.1.3.27). Catalysed by anthranilate synthase component I: trpE (GXP70_11755). Alternatively: Chorismate + L-Glutamine <=> Anthranilate + Pyruvate + L-Glutamate (R00986, EC 4.1.3.27). Catalysed by anthranilate synthase component I: trpE.
Step 2: Anthranilate <=> N-(5-Phospho-D-ribosyl)anthranilate. N-(5-Phospho-D-ribosyl)anthranilate + Diphosphate <=> Anthranilate + 5-Phospho-alpha-D-ribose 1-diphosphate (R01073, EC 2.4.2.18). Catalysed by anthranilate phosphoribosyltransferase: trpD (GXP70_11760).
Step 3: N-(5-Phospho-D-ribosyl)anthranilate <=> 1-(2-Carboxyphenylamino)-1-deoxy-D-ribulose 5-phosphate (R03509, EC 5.3.1.24). Catalysed by phosphoribosylanthranilate isomerase: GXP70_11770.
Step 4: 1-(2-Carboxyphenylamino)-1-deoxy-D-ribulose 5-phosphate <=> Indoleglycerol phosphate. 1-(2-Carboxyphenylamino)-1-deoxy-D-ribulose 5-phosphate <=> Indoleglycerol phosphate + CO2 + H2O (R03508, EC 4.1.1.48). Catalysed by indole-3-glycerol phosphate synthase: trpC (GXP70_11765).
Step 5: Indoleglycerol phosphate <=> L-Tryptophan. L-Serine + Indoleglycerol phosphate <=> L-Tryptophan + D-Glyceraldehyde 3-phosphate + H2O (R02722, EC 4.2.1.20). Catalysed by tryptophan synthase alpha chain: GXP70_11780; tryptophan synthase beta chain: trpB (GXP70_11775), trpB (GXP70_22165).

Name of this pathway: Biosynthesis of secondary metabolites - Paenibacillus lycopersici
KEGG pathway plyc01110
Class: Pathway map
